SRR9222294.asm1 (Gibbons-Lab/2021_microbiome_course_data): Membrane Lipid Metabolism
Organism: an organism or community that the file does not name
7 reactions and 7 genes.
The model file names no subsystems; reactions are grouped by the subsystem or pathway that their identifiers have in BiGG, VMH, KEGG or MetaCyc, so a group may be only a fragment of its pathway.

- Acetyl-CoA + Hexanoyl-CoA (n-C6:0CoA) <=> 3-Oxooctanoyl-CoA + CoA in the cytosol. Acetyl-CoA C-acyltransferase (hexanoyl-CoA) (r) (EC 2.3.1.9), no gene assigned. MetaNetX MNXR95197.
- Acetyl-CoA + ATP + Bicarbonate => ADP + H+ + Malonyl CoA + Phosphate in the cytosol. Acetyl-CoA carboxylase (EC 6.4.1.2), encoded by k79_183_58 or k79_79_117 or k79_79_118 or k79_79_119 or (k79_79_117 and k79_79_118) or (k79_79_117 and k79_79_119) or (k79_79_116 and k79_79_117 and k79_79_118 and k79_79_119) or (k79_183_58 and k79_79_116 and k79_79_117 and k79_79_118 and k79_79_119). Rhea 11308, 11309; KEGG R00742; MetaNetX MNXR95219.
- Acyl carrier protein + Malonyl CoA <=> CoA + Malonyl-[acyl-carrier protein] in the cytosol. Malonyl-CoA-ACP transacylase (EC 2.3.1.-, 2.3.1.0, 2.3.1.39, 2.3.1.85, 2.3.1.86), encoded by k79_79_122 or k79_79_15 or (k79_79_122 and k79_79_15). KEGG R01626; MetaNetX MNXR101421.
- FAD + Tetradecanoyl-CoA (n-C14:0CoA) <=> FADH2 + Trans-Tetradec-2-enoyl-CoA in the cytosol. Acyl-CoA dehydrogenase (tetradecanoyl-CoA) (EC 1.3.3.6, 1.3.8.7, 1.3.8.8, 1.3.8.9, 1.3.99.-, 1.3.99.3), no gene assigned. Rhea 28358, 28359; KEGG R03990; MetaNetX MNXR95300.
- Tetradecenoyl-CoA (n-C14:1CoA) <=> Trans-Tetradec-2-enoyl-CoA in the cytosol. 3-cis-2-trans-enoyl-CoA isomerase (EC 5.3.3.8), no gene assigned. MetaNetX MNXR96940.
- FAD + Palmitoyl-CoA (n-C16:0CoA) <=> FADH2 + Trans-Hexadec-2-enoyl-CoA in the cytosol. Acyl-CoA dehydrogenase (hexadecanoyl-CoA) (EC 1.3.3.6, 1.3.8.7, 1.3.8.8, 1.3.8.9, 1.3.99.-, 1.3.99.3), no gene assigned. Rhea 30747, 30748; KEGG R01279; MetaNetX MNXR95301.
- Hexadecenoyl-CoA (n-C16:1CoA) <=> Trans-Hexadec-2-enoyl-CoA in the cytosol. 3-cis-2-trans-enoyl-CoA isomerase (EC 5.3.3.8), no gene assigned. MetaNetX MNXR96941.